One subsystem of AGORA2 Blautia nov ERR2221404, a genome-scale metabolic model of Blautia nov ERR2221404, version 2.01: 5 reactions and 7 genes.

1. D-Fructose 1-Phosphate D-Glyceraldehyde-3-Phosphate-Lyase, EC 4.1.2.13
   D-Fructose 1-phosphate <=> Dihydroxyacetone phosphate + D-Glyceraldehyde  (cytosol)
   Genes: ERR2221404.contigs.RAST.CDS.2313 or ERR2221404.contigs.RAST.CDS.575

2. L-fucose isomerase, EC 5.3.1.25
   L-fucose <=> L-fuculose  (cytosol)
   Genes: ERR2221404.contigs.RAST.CDS.2319

3. Hexokinase (D-Fructose:ATP), EC 2.7.1.1, 2.7.1.4
   ATP + D-Fructose => ADP + D-Fructose 6-phosphate + proton  (cytosol)
   Genes: ERR2221404.contigs.RAST.CDS.1062

4. Alpha-galactosidase (EC 3.2.1.22)
   Water + mannotriose (beta-1,4) <=> D-Galactose + Melibiose  (cytosol)
   Genes: ERR2221404.contigs.RAST.CDS.37 or ERR2221404.contigs.RAST.CDS.1732

5. rhamnulokinase, EC 2.7.1.5
   ATP + L-Rhamnulose => ADP + proton + L-Rhamnulose 1-phosphate  (cytosol)
   Genes: ERR2221404.contigs.RAST.CDS.2295

Subsystem: Fructose and mannose metabolism